Aminosugar metabolism in Escherichia coli MS 119 7
Subsystem of AGORA2 Escherichia coli MS 119 7, a genome-scale metabolic model of Escherichia coli MS 119 7, version 2.01. It holds 18 reactions and 31 genes.

- N-acetylneuraminate => N-acetyl-D-mannosamine + Pyruvate in the cytosol. N-Acetylneuraminate lyase (EC 4.1.3.3), encoded by (WP_000224721.1 or HMPREF9346_RS04790) or (HMPREF9346_RS04790 or WP_000224721.1).
- N-acetyl-D-mannosamine + ATP => N-acetyl-D-mannosamine 6-phosphate(2-) + ADP + H+ in the cytosol. N-Acetyl-D-Mannosamine Kinase (EC 2.7.1.60), encoded by HMPREF9346_RS04805 or WP_000209027.1.
- N-acetyl-D-mannosamine 6-phosphate(2-) <=> N-acetyl-D-glucosamine 6-phosphate(2-) in the cytosol. N-acetylmannosamine 6-phosphate epimerase (EC 5.1.3.9), encoded by HMPREF9346_RS04800.
- N-acetyl-D-glucosamine 6-phosphate(2-) <=> N-Acetyl-D-glucosamine 1-phosphate in the cytosol. Phosphoacetylglucosamine Mutase (EC 5.4.2.3), encoded by WP_000816471.1 or HMPREF9346_RS04580 or WP_000090592.1.
- N-Acetyl-D-glucosamine 1-phosphate + H+ + UTP => Diphosphate + UDP-N-acetyl-alpha-D-glucosamine(2-) in the cytosol. UDP-N-Acetylglucosamine Diphosphorylase (EC 2.7.7.23), encoded by 679206.4.4313_5_4.peg.
- UDP-N-acetyl-alpha-D-glucosamine(2-) <=> UDP-N-acetyl-D-mannosamine in the cytosol. UDP-N-acetylglucosamine 2-epimerase (EC 5.1.3.14), encoded by HMPREF9346_RS09385.
- H2O + 2 NAD+ + UDP-N-acetyl-D-mannosamine => 3 H+ + 2 NADH + UDP-N-acetyl-D-mannosaminouronate in the cytosol. UDP-N-acetyl-D-mannosamine oxidoreductase (EC 1.1.1.336), encoded by WP_000006621.1 or HMPREF9346_RS09380.
- H2O + UDP-N-acetyl-alpha-D-glucosamine(2-) <=> N-acetyl-D-mannosamine + H+ + UDP in the cytosol. UDP-N-acetyl-D-glucosamine 2-epimerase (Hydrolysis) (EC 3.2.1.183, 5.1.3.14, 5.1.3.7), encoded by HMPREF9346_RS09385.
- N-acetyl-D-mannosamine + phosphate <=> N-acetyl-D-mannosamine 6-phosphate(2-) + H2O in the cytosol. N-Acetyl-D-mannosamine 6-phosphate hydrolase, encoded by WP_001336489.1.
- UDP-N-acetyl-alpha-D-glucosamine(2-) <=> UDP-N-acetyl-D-galactosamine(2-) in the cytosol. UDP-N-Acetylglucosamine 4-Epimerase (EC 5.1.3.7), encoded by HMPREF9346_RS10940 or (WP_001265438.1 or HMPREF9346_RS10940 or HMPREF9346_RS15800).
- (R)-3-Hydroxytetradecanoyl-[acyl-carrier protein] + UDP-N-acetyl-alpha-D-glucosamine(2-) <=> acyl carrier protein + UDP-3-O-(3-hydroxytetradecanoyl)-N-acetylglucosamine in the cytosol. UDP-N-acetylglucosamine acyltransferase (EC 2.3.1.129), encoded by HMPREF9346_RS05990 or WP_000565966.1.
- Phosphoenolpyruvate + UDP-N-acetyl-alpha-D-glucosamine(2-) <=> phosphate + UDP-N-acetyl-3-O-(1-carboxyvinyl)-D-glucosamine in the cytosol. UDP-N-acetylglucosamine 1-carboxyvinyltransferase (EC 2.5.1.7), encoded by WP_000357259.1 or HMPREF9346_RS07050.
- N-acetyl-D-glucosamine 6-phosphate(2-) + H2O => Acetate + D-Glucosamine 6-phosphate in the cytosol. N-Acetylglucosamine-6-Phosphate Deacetylase (EC 3.5.1.25), encoded by WP_000630954.1 or WP_001326138.1 or HMPREF9346_RS00115 or HMPREF9346_RS02925.
- D-Glucosamine 6-phosphate + H2O => D-Fructose 6-phosphate + Ammonium in the cytosol. Glucosamine-6-Phosphate Deaminase (EC 3.5.99.6), encoded by HMPREF9346_RS02920 or WP_000766900.1 or WP_001237072.1.
- D-Fructose 6-phosphate + L-glutamine => D-Glucosamine 6-phosphate + L-glutamate in the cytosol. Glutamine-Fructose-6-Phosphate Transaminase (EC 2.6.1.16), encoded by 679206.4.4314.peg.
- N,N-diacetylchitobiose + H2O <=> 2 N-acetyl-D-glucosamine in the cytosol. Hexosaminidase (EC 3.2.1.52), encoded by WP_000529331.1.
- UDP-glucosamine <=> UDP-galactosamine in the cytosol. UDPglucosamine 4-epimerase, encoded by HMPREF9346_RS15800 or HMPREF9346_RS10940 or WP_001265438.1.
- ATP + D-Glucosamine => ADP + D-Glucosamine 6-phosphate + H+ in the cytosol. Hexokinase (D-Glucosamine:ATP) (EC 2.7.1.1, 2.7.1.8), encoded by HMPREF9346_RS12485 or WP_001208134.1.

Genes: WP_000816471.1, HMPREF9346_RS04580, WP_000090592.1, WP_000224721.1, HMPREF9346_RS04790, WP_000630954.1, WP_001326138.1, HMPREF9346_RS00115, HMPREF9346_RS02925, WP_000529331.1, HMPREF9346_RS04800, HMPREF9346_RS04805, WP_000209027.1, WP_001336489.1, HMPREF9346_RS15800, HMPREF9346_RS10940, WP_001265438.1, HMPREF9346_RS02920, WP_000766900.1, WP_001237072.1, 679206.4.4314.peg, HMPREF9346_RS12485, WP_001208134.1, WP_000006621.1, HMPREF9346_RS09380, HMPREF9346_RS09385, HMPREF9346_RS05990, WP_000565966.1, WP_000357259.1, HMPREF9346_RS07050, 679206.4.4313_5_4.peg